Threonine and Lysine Metabolism in Lachnospiraceae bacterium 5_1_63FAA
Subsystem of MegaModel for ASV00074;seqs=453649;samples=728 from 1 members (ModelSEED/MicrobiomeNotebooks), a genome-scale metabolic model of Lachnospiraceae bacterium 5_1_63FAA. It holds 9 reactions and 9 genes.
The model file names no subsystems; reactions are grouped by the subsystem or pathway that their identifiers have in BiGG, VMH, KEGG or MetaCyc, so a group may be only a fragment of its pathway.

1. L-2-amino-3-oxobutanoate decarboxylation (spontaneous) (AOBUTDs), EC 1.1.1.381
   L-2-amino-3-oxobutanoic acid + H+ → ammonioacetone + CO2  (cytosol)
   MetaNetX MNXR68366

2. diaminopimelate epimerase (DAPE), EC 5.1.1.7
   LL-2,6-Diaminoheptanedioate ⇌ meso-2,6-Diaminoheptanedioate  (cytosol)
   Genes: 658089.3.1455.peg
   MetaNetX MNXR1432

3. homoserine dehydrogenase (NADPH) (HSDy), EC 1.1.1.3
   L-homoserine + NADP+ ⇌ L-Aspartate 4-semialdehyde + H+ + NADPH  (cytosol)
   Genes: 658089.3.2134.peg
   MetaNetX MNXR3045

4. aspartate-semialdehyde dehydrogenase (ASAD), EC 1.2.1.11
   L-Aspartate 4-semialdehyde + NADP+ + phosphate ⇌ 4-Phospho-L-aspartate + H+ + NADPH  (cytosol)
   Genes: 658089.3.22_2.peg
   MetaNetX MNXR832

5. dihydrodipicolinate synthase (DHDPS), EC 4.3.3.7
   L-Aspartate 4-semialdehyde + Pyruvate → 2,3-Dihydrodipicolinate + 2 H2O + H+  (cytosol)
   Genes: 658089.3.peg.138
   MetaNetX MNXR1557

6. dihydrodipicolinate reductase (NADPH) (DHDPRy), EC 1.3.1.26
   2,3-Dihydrodipicolinate + H+ + NADPH → NADP+ + 2,3,4,5-Tetrahydrodipicolinate  (cytosol)
   Genes: 658089.3.peg.137
   MetaNetX MNXR1556

7. homoserine kinase (HSK), EC 2.7.1.39
   ATP + L-homoserine → O-phosphonato-L-homoserine(2-) + ADP + H+  (cytosol)
   Genes: 658089.3.360_7.peg
   Rhea 13988; KEGG R01771; MetaNetX MNXR100737

8. Threonine Synthase (THRS), EC 4.2.3.1
   H2O + O-phosphonato-L-homoserine(2-) → phosphate + L-threonine  (cytosol)
   Genes: 658089.3.2087.peg
   KEGG R01466; MetaNetX MNXR104846

9. lysine decarboxylase (LYSDC), EC 4.1.1.18
   L-lysine + H+ → 1,5-Diaminopentane + CO2  (cytosol)
   Genes: 658089.3.peg.2750 and 658089.3.peg.2751
   MetaNetX MNXR3346

Genes: 658089.3.22_2.peg, 658089.3.1455.peg, 658089.3.peg.137, 658089.3.peg.138, 658089.3.2134.peg, 658089.3.360_7.peg, 658089.3.peg.2750, 658089.3.peg.2751, 658089.3.2087.peg